Path2Models BMID000000141304: Methane metabolism
Organism: Escherichia coli (strain K12 / DH10B)
27 reactions and 47 genes.
The model assigns no subsystems; reactions are grouped by the KEGG pathway of their KEGG reaction, so a group may be only a fragment of its pathway. Arrows are two-way because the pipeline did not curate directions.

1. D-fructose-1,6-bisphosphate D-glyceraldehyde-3-phosphate-lyase (glycerone-phosphate-forming), EC 4.1.2.13
   D-fructofuranose 1,6-bisphosphate(4-) <-> D-glyceraldehyde 3-phosphate + glycerone phosphate  (intracellular)
   Genes: ECDH10B_2250 or ECDH10B_3100
   KEGG R01068, R01070

2. ATP:glycerone phosphotransferase, EC 2.7.1.29
   H(+) + ADP + glycerone phosphate <-> ATP + glycerone  (intracellular)
   Genes: ECDH10B_1252 or ECDH10B_1253
   KEGG R01011

3. ATP:D-fructose-6-phosphate 1-phosphotransferase, EC 2.7.1.11
   H(+) + D-fructofuranose 1,6-bisphosphate(4-) + ADP <-> ATP + beta-D-fructofuranose 6-phosphate(2-)  (intracellular)
   Genes: ECDH10B_1861 or ECDH10B_4105 or ECDH10B_4114 or ECDH10B_4427
   KEGG R00756, R04779

4. D-Fructose-1,6-bisphosphate 1-phosphohydrolase, EC 3.1.3.11
   H2O + D-fructofuranose 1,6-bisphosphate(4-) <-> beta-D-fructofuranose 6-phosphate(2-) + phosphate  (intracellular)
   Genes: ECDH10B_4114 or ECDH10B_4427 or ECDH10B_1861 or ECDH10B_4105
   KEGG R00762, R04780

5. 3-Phosphoserine:2-oxoglutarate aminotransferase, EC 2.6.1.52
   2-oxoglutarate + O-phospho-L-serine <-> 3-phospho-hydroxypyruvate + L-glutamate  (intracellular)
   Genes: ECDH10B_0977
   KEGG R04173

6. 3-Phospho-D-glycerate:NAD+ 2-oxidoreductase, EC 1.1.1.95
   H(+) + NADH(2-) + 3-phospho-hydroxypyruvate <-> 3-phospho-D-glycerate + NAD(+)  (intracellular)
   Genes: ECDH10B_3088
   KEGG R01513

7. 2-Phospho-D-glycerate 2,3-phosphomutase, EC 5.4.2.1, 5.4.2.4
   3-phospho-D-glycerate <-> 2-phospho-D-glycerate  (intracellular)
   Genes: ECDH10B_0822 or ECDH10B_3794 or ECDH10B_4553
   KEGG R01518

8. 2-phospho-D-glycerate hydro-lyase (phosphoenolpyruvate-forming), EC 4.2.1.11
   H2O + phosphoenolpyruvate <-> 2-phospho-D-glycerate  (intracellular)
   Genes: ECDH10B_2946
   KEGG R00658

9. (S)-malate:NAD+ oxidoreductase, EC 1.1.1.299, 1.1.1.37, 1.1.1.38
   H(+) + NADH(2-) + oxaloacetate <-> NAD(+) + (S)-malate  (intracellular)
   Genes: ECDH10B_3413
   KEGG R00342

10. D-Glycerate:NAD+ 2-oxidoreductase, EC 1.1.1.26, 1.1.1.29, 1.1.1.79, 1.1.1.81
   H(+) + NADH(2-) + 3-hydroxypyruvate <-> D-glycerate + NAD(+)  (intracellular)
   Genes: ECDH10B_1105
   KEGG R01388

11. Formate:NAD+ oxidoreductase, EC 1.2.1.2
   formate + NAD(+) <-> NADH(2-) + CO(2)  (intracellular)
   Genes: ECDH10B_1605 or ECDH10B_1606 or ECDH10B_1607 or ECDH10B_4082 or ECDH10B_4083 or ECDH10B_4084 or ECDH10B_4270
   KEGG R00519

12. phosphate:oxaloacetate carboxy-lyase (adding phosphate;phosphoenolpyruvate-forming), EC 4.1.1.31
   H(+) + oxaloacetate + phosphate <-> CO(2) + H2O + phosphoenolpyruvate  (intracellular)
   Genes: ECDH10B_4144 or ECDH10B_3578
   KEGG R00345

13. pyruvate:ferredoxin 2-oxidoreductase (CoA-acetylating), EC 1.2.7.-, 1.2.7.1
   H(+) + CO(2) + reduced ferredoxin + acetyl-CoA(4-) <-> CoA + oxidized ferredoxin + pyruvate  (intracellular)
   Genes: ECDH10B_0094 or ECDH10B_0095 or ECDH10B_0096 or ECDH10B_0892 or ECDH10B_0973 or ECDH10B_3288 or ECDH10B_4139 or ECDH10B_1502
   KEGG R01196

14. ATP:pyruvate,water phosphotransferase, EC 2.7.9.2
   H2O + pyruvate + ATP <-> 2 H(+) + AMP + phosphoenolpyruvate + phosphate  (intracellular)
   Genes: ECDH10B_1838 or ECDH10B_1810 or ECDH10B_1995
   KEGG R00199

15. formate:NADP+ oxidoreductase, EC 1.2.1.2, 1.2.1.43
   formate + NADP(+) <-> CO(2) + NADPH  (intracellular)
   Genes: ECDH10B_1605 or ECDH10B_1606 or ECDH10B_1607 or ECDH10B_4082 or ECDH10B_4083 or ECDH10B_4084 or ECDH10B_4270
   KEGG R00134

16. S-(hydroxymethyl)glutathione dehydrogenase, EC 1.-.-.-, 1.1.1.284
   H(+) + NADH(2-) + S-formylglutathionate(1-) <-> S-(hydroxymethyl)glutathione(1-) + NAD(+)  (intracellular)
   Genes: ECDH10B_0311
   KEGG R06983

17. methanol:NAD+ oxidoreductase, EC 1.1.1.244
   H(+) + NADH(2-) + formaldehyde <-> methanol + NAD(+)  (intracellular)
   Genes: ECDH10B_1870 or ECDH10B_4131
   KEGG R00605

18. Methanol:oxygen oxidereductase, EC 1.1.3.13
   hydrogen peroxide + formaldehyde <-> methanol + dioxygen  (intracellular)
   Genes: ECDH10B_1870 or ECDH10B_4131
   KEGG R00608

19. methanol:ferricytochrome-c oxidoreductase, EC 1.1.2.7
   2 H(+) + 2 ferrocytochrome c + formaldehyde <-> methanol + 2 ferricytochrome c  (intracellular)
   Genes: ECDH10B_1870 or ECDH10B_4131
   KEGG R01146

20. O-phospho-L-serine phosphohydrolase, EC 3.1.3.2, 3.1.3.26, 3.1.3.3, 3.1.3.8
   H2O + O-phospho-L-serine <-> L-serine + phosphate  (intracellular)
   Genes: ECDH10B_4546
   KEGG R00582

21. 5,10-Methylenetetrahydrofolate:glycine hydroxymethyltransferase, EC 2.1.2.1
   (6R)-5,10-methylenetetrahydrofolate + H2O + glycine <-> L-serine + (6S)-5,6,7,8-tetrahydrofolate  (intracellular)
   Genes: ECDH10B_2718
   KEGG R00945

22. 5,10-methylenetetrahydromethanopterin:glycine hydroxymethyltransferase, EC 2.1.2.-, 2.1.2.1
   H2O + glycine + 5,10-methylenetetrahydromethanopterin(3-) <-> L-serine + 5,6,7,8-tetrahydromethanopterin(3-)  (intracellular)
   Genes: ECDH10B_2718
   KEGG R09099

23. L-Serine:glyoxylate aminotransferase, EC 2.6.1.45
   L-serine + glyoxylate <-> glycine + 3-hydroxypyruvate  (intracellular)
   Genes: ECDH10B_2718
   KEGG R00588

24. acetyl-CoA:phosphate acetyltransferase, EC 2.3.1.8
   CoA + acetyl phosphate(2-) <-> acetyl-CoA(4-) + phosphate  (intracellular)
   Genes: ECDH10B_2459 or ECDH10B_2623
   KEGG R00230

25. Acetate:CoA ligase (AMP-forming), EC 6.2.1.1
   diphosphate(3-) + AMP + acetyl-CoA(4-) <-> CoA + acetate + ATP  (intracellular)
   Genes: ECDH10B_4259
   KEGG R00235

26. ATP:acetate phosphotransferase, EC 2.7.2.1, 2.7.2.15
   acetyl phosphate(2-) + ADP <-> acetate + ATP  (intracellular)
   Genes: ECDH10B_2458
   KEGG R00315

27. S-Formylglutathione hydrolase, EC 3.1.2.12
   H2O + S-formylglutathionate(1-) <-> H(+) + formate + glutathione  (intracellular)
   Genes: ECDH10B_0310 or ECDH10B_2311
   KEGG R00527

Genes: ECDH10B_2250, ECDH10B_3100, ECDH10B_2946, ECDH10B_0822, ECDH10B_3794, ECDH10B_4553, ECDH10B_1861, ECDH10B_4105, ECDH10B_4114, ECDH10B_4427, ECDH10B_4259, ECDH10B_3413, ECDH10B_3088, ECDH10B_0977, ECDH10B_4546, ECDH10B_2718, ECDH10B_1105, ECDH10B_2459, ECDH10B_2623, ECDH10B_2458, ECDH10B_1252, ECDH10B_1253, ECDH10B_4144, ECDH10B_3578, ECDH10B_1838, ECDH10B_1810, ECDH10B_1995, ECDH10B_1605, ECDH10B_1606, ECDH10B_1607, ECDH10B_4082, ECDH10B_4083, ECDH10B_4084, ECDH10B_4270, ECDH10B_0310, ECDH10B_2311, ECDH10B_0311, ECDH10B_1870, ECDH10B_4131, ECDH10B_0094, ECDH10B_0095, ECDH10B_0096, ECDH10B_0892, ECDH10B_0973, ECDH10B_3288, ECDH10B_4139, ECDH10B_1502